modelKMX_Inulinase (edkerk/pcSecYeastSpecies): Transport (part 28 of 111)
Organism: an organism or community that the file does not name
21474 reactions and 269 genes.
The model file names no subsystems; reactions are grouped by the subsystem or pathway that their identifiers have in BiGG, VMH, KEGG or MetaCyc, so a group may be only a fragment of its pathway.

3637. KLMA_50250_OG_M1_ERNG_FLIII_NG_Rot2p_complex ER Glycan trimming III (KLMA_50250_ERNG_FLIII_NG_sec_Rot2p_complex)
   6 H2O[endoplasmic reticulum] + KLMA_50250_OG_M1_G1M9 [endoplasmic reticulum] -> 6 D-glucose[endoplasmic reticulum] + KLMA_50250_OG_M1_M9 [endoplasmic reticulum]

3638. KLMA_50250_OG_M1_ERNG_FLIV_NG_Mns1p_complex ER demanosylation I (KLMA_50250_ERNG_FLIV_NG_sec_Mns1p_complex)
   6 H2O[endoplasmic reticulum] + KLMA_50250_OG_M1_M9 [endoplasmic reticulum] -> 6 D-mannose [endoplasmic reticulum] + KLMA_50250_OG_M1_M8 [endoplasmic reticulum]

3639. KLMA_50250_OG_M1_M8_COPII_TransM_ERGL1B_sec_Sec12p_Sar1p_Sec23p_Sec24p_Bet1p_Bos1p_complex Pre budding complex forming for soluble proteins (KLMA_50250_COPII_TransM_ERGL1B_sec_Sec12p_Sar1p_Sec23p_Sec24p_Bet1p_Bos1p_complex)
   H2O[endoplasmic reticulum] + GTP [endoplasmic reticulum] + KLMA_50250_OG_M1_M8 [endoplasmic reticulum] -> H+[endoplasmic reticulum] + GDP [endoplasmic reticulum] + phosphate [endoplasmic reticulum] + KLMA_50250_OG_M1_M8_COP_coated [endoplasmic reticulum]

3640. KLMA_50250_OG_M1_M8_COPII_common_ERGLA_Sec12p_Sar1p_Sec23p_Sec24p_Erv29p COPII formation (KLMA_50250_COPII_ERGL_sec_Sec13p_Sec31p_Sec16p_Sed4p_Sec5p_Sec17p_complex)
   KLMA_50250_OG_M1_M8_COP_coated [endoplasmic reticulum] -> KLMA 50250 OG M1 M8 COP coated [cytoplasm]

3641. KLMA_50250_OG_M1_M8_COPII_common_ERGLA_Ypt1p_Uso1p_bug1p_Bet3p_Bet5p_Trs20p_Trs23p_Trs31p_Trs33p COPII fusion (KLMA_50250_COPII_ERGL_sec_Ypt1p_Uso1p_bug1p_Bet3p_Bet5p_Trs20p_Trs23p_Trs31p_Trs33p_complex)
   H2O [cytoplasm] + GTP [cytoplasm] + KLMA 50250 OG M1 M8 COP coated [cytoplasm] -> H+ [cytoplasm] + phosphate [cytoplasm] + GDP [cytoplasm] + KLMA 50250 OG M1 M8[Golgi] [Golgi]

3642. KLMA 50250 OG M1 M9 ERAD misfold sec Kar2p complex (KLMA_50250_misfold_ERAD_sec_Kar2p_complex)
   23 H2O[endoplasmic reticulum] + 23 ATP [endoplasmic reticulum] + KLMA_50250_OG_M1_M9 [endoplasmic reticulum] -> 23 H+[endoplasmic reticulum] + 23 phosphate [endoplasmic reticulum] + 23 ADP [endoplasmic reticulum] + KLMA_50250_OG_M1_M9_misf [endoplasmic reticulum]

3643. KLMA_50250_OG_M1_M9_ER demanosylation_s_ERAD3A_sec_Mns1p_complex (KLMA_50250_ERAD3A_sec_Mns1p_complex)
   6 H2O[endoplasmic reticulum] + KLMA_50250_OG_M1_M9_misf_G1 [endoplasmic reticulum] -> 6 D-mannose [endoplasmic reticulum] + KLMA_50250_OG_M1_M9_misf_G2 [endoplasmic reticulum]

3644. KLMA_50250_OG_M1_M9_ERNG_FL_NG_Htm1p_Pdi1P complex ER demanosylation (KLMA_50250_ERAD4A_sec_Mnl1p_Pdi1p_complex)
   6 H2O[endoplasmic reticulum] + KLMA_50250_OG_M1_M9_misf_G2 [endoplasmic reticulum] -> 6 D-mannose [endoplasmic reticulum] + KLMA_50250_OG_M1_M9_misf_G3 [endoplasmic reticulum]

3645. KLMA 50250 OG M1 M9 cycle accumulation sec acc kar2p complex (KLMA_50250_cycle_accumulation_sec_acc_Kar2p_complex)
   230 H2O[endoplasmic reticulum] + 230 ATP [endoplasmic reticulum] + KLMA_50250_OG_M1_M9_misf2 [endoplasmic reticulum] -> 230 H+[endoplasmic reticulum] + 230 phosphate [endoplasmic reticulum] + 230 ADP [endoplasmic reticulum] + KLMA_50250_OG_M1_M9_misfolding_acc [endoplasmic reticulum]

3646. KLMA_50267_ERNG_FLI_NG_Cwh41p_complex ER Glycan trimming I (KLMA_50267_ERNG_FLI_NG_sec_Cwh41p_complex)
   H2O[endoplasmic reticulum] + KLMA_50267_G3M9 [endoplasmic reticulum] -> D-glucose[endoplasmic reticulum] + KLMA_50267_G2M9 [endoplasmic reticulum]

3647. KLMA_50267_ERNG_FLII_NG_Rot2p_complex ER Glycan trimming II (KLMA_50267_ERNG_FLII_NG_sec_Rot2p_complex)
   H2O[endoplasmic reticulum] + KLMA_50267_G2M9 [endoplasmic reticulum] -> D-glucose[endoplasmic reticulum] + KLMA_50267_G1M9 [endoplasmic reticulum]

3648. KLMA_50267_ERNG_FLIII_NG_Rot2p_complex ER Glycan trimming III (KLMA_50267_ERNG_FLIII_NG_sec_Rot2p_complex)
   H2O[endoplasmic reticulum] + KLMA_50267_G1M9 [endoplasmic reticulum] -> D-glucose[endoplasmic reticulum] + KLMA_50267_M9 [endoplasmic reticulum]

3649. KLMA_50267_ERNG_FLIV_NG_Mns1p_complex ER demanosylation I (KLMA_50267_ERNG_FLIV_NG_sec_Mns1p_complex)
   H2O[endoplasmic reticulum] + KLMA_50267_M9 [endoplasmic reticulum] -> D-mannose [endoplasmic reticulum] + KLMA_50267_M8 [endoplasmic reticulum]

3650. KLMA_50267_M8_COPII_TransM_ERGL1B_sec_Sec12p_Sar1p_Sec23p_Sec24p_Bet1p_Bos1p_complex Pre budding complex forming for soluble proteins (KLMA_50267_COPII_TransM_ERGL1B_sec_Sec12p_Sar1p_Sec23p_Sec24p_Bet1p_Bos1p_complex)
   H2O[endoplasmic reticulum] + GTP [endoplasmic reticulum] + KLMA_50267_M8 [endoplasmic reticulum] -> H+[endoplasmic reticulum] + GDP [endoplasmic reticulum] + phosphate [endoplasmic reticulum] + KLMA_50267_M8_COP_coated [endoplasmic reticulum]

3651. KLMA_50267_M8_COPII_common_ERGLA_Sec12p_Sar1p_Sec23p_Sec24p_Erv29p COPII formation (KLMA_50267_COPII_ERGL_sec_Sec13p_Sec31p_Sec16p_Sed4p_Sec5p_Sec17p_complex)
   KLMA_50267_M8_COP_coated [endoplasmic reticulum] -> KLMA 50267 M8 COP coated [cytoplasm]

3652. KLMA_50267_M8_COPII_common_ERGLA_Ypt1p_Uso1p_bug1p_Bet3p_Bet5p_Trs20p_Trs23p_Trs31p_Trs33p COPII fusion (KLMA_50267_COPII_ERGL_sec_Ypt1p_Uso1p_bug1p_Bet3p_Bet5p_Trs20p_Trs23p_Trs31p_Trs33p_complex)
   H2O [cytoplasm] + GTP [cytoplasm] + KLMA 50267 M8 COP coated [cytoplasm] -> H+ [cytoplasm] + phosphate [cytoplasm] + GDP [cytoplasm] + KLMA 50267 M8[Golgi] [Golgi]

3653. KLMA 50267 M9 ERAD misfold sec Kar2p complex (KLMA_50267_misfold_ERAD_sec_Kar2p_complex)
   10 H2O[endoplasmic reticulum] + 10 ATP [endoplasmic reticulum] + KLMA_50267_M9 [endoplasmic reticulum] -> 10 H+[endoplasmic reticulum] + 10 phosphate [endoplasmic reticulum] + 10 ADP [endoplasmic reticulum] + KLMA_50267_M9_misf [endoplasmic reticulum]

3654. KLMA_50267_M9_ER demanosylation_s_ERAD3A_sec_Mns1p_complex (KLMA_50267_ERAD3A_sec_Mns1p_complex)
   H2O[endoplasmic reticulum] + KLMA_50267_M9_misf_G1 [endoplasmic reticulum] -> D-mannose [endoplasmic reticulum] + KLMA_50267_M9_misf_G2 [endoplasmic reticulum]

3655. KLMA_50267_M9_ERNG_FL_NG_Htm1p_Pdi1P complex ER demanosylation (KLMA_50267_ERAD4A_sec_Mnl1p_Pdi1p_complex)
   H2O[endoplasmic reticulum] + KLMA_50267_M9_misf_G2 [endoplasmic reticulum] -> D-mannose [endoplasmic reticulum] + KLMA_50267_M9_misf_G3 [endoplasmic reticulum]

3656. KLMA 50267 M9 cycle accumulation sec acc kar2p complex (KLMA_50267_cycle_accumulation_sec_acc_Kar2p_complex)
   100 H2O[endoplasmic reticulum] + 100 ATP [endoplasmic reticulum] + KLMA_50267_M9_misf2 [endoplasmic reticulum] -> 100 H+[endoplasmic reticulum] + 100 phosphate [endoplasmic reticulum] + 100 ADP [endoplasmic reticulum] + KLMA_50267_M9_misfolding_acc [endoplasmic reticulum]

3657. KLMA 50271 ERAD misfold sec Kar2p complex (KLMA_50271_misfold_ERAD_sec_Kar2p_complex)
   9 H2O[endoplasmic reticulum] + 9 ATP [endoplasmic reticulum] + KLMA_50271 [endoplasmic reticulum] -> 9 H+[endoplasmic reticulum] + 9 phosphate [endoplasmic reticulum] + 9 ADP [endoplasmic reticulum] + KLMA_50271_misf [endoplasmic reticulum]

3658. KLMA 50271 cycle accumulation sec acc kar2p complex (KLMA_50271_cycle_accumulation_sec_acc_Kar2p_complex)
   90 H2O[endoplasmic reticulum] + 90 ATP [endoplasmic reticulum] + KLMA_50271_misf2 [endoplasmic reticulum] -> 90 H+[endoplasmic reticulum] + 90 phosphate [endoplasmic reticulum] + 90 ADP [endoplasmic reticulum] + KLMA_50271_misfolding_acc [endoplasmic reticulum]

3659. KLMA_50271_COPII_TransM_ERGL1B_sec_Sec12p_Sar1p_Sec23p_Sec24p_Bet1p_Bos1p_complex Pre budding complex forming for soluble proteins (KLMA_50271_COPII_TransM_ERGL1B_sec_Sec12p_Sar1p_Sec23p_Sec24p_Bet1p_Bos1p_complex)
   H2O[endoplasmic reticulum] + GTP [endoplasmic reticulum] + KLMA_50271 [endoplasmic reticulum] -> H+[endoplasmic reticulum] + GDP [endoplasmic reticulum] + phosphate [endoplasmic reticulum] + KLMA_50271_COP_coated [endoplasmic reticulum]

3660. KLMA_50271_COPII_common_ERGLA_Sec12p_Sar1p_Sec23p_Sec24p_Erv29p COPII formation (KLMA_50271_COPII_ERGL_sec_Sec13p_Sec31p_Sec16p_Sed4p_Sec5p_Sec17p_complex)
   KLMA_50271_COP_coated [endoplasmic reticulum] -> KLMA 50271 COP coated [cytoplasm]

3661. KLMA_50271_COPII_common_ERGLA_Ypt1p_Uso1p_bug1p_Bet3p_Bet5p_Trs20p_Trs23p_Trs31p_Trs33p COPII fusion (KLMA_50271_COPII_ERGL_sec_Ypt1p_Uso1p_bug1p_Bet3p_Bet5p_Trs20p_Trs23p_Trs31p_Trs33p_complex)
   H2O [cytoplasm] + GTP [cytoplasm] + KLMA 50271 COP coated [cytoplasm] -> H+ [cytoplasm] + phosphate [cytoplasm] + GDP [cytoplasm] + KLMA_50271[Golgi] [Golgi]

3662. KLMA 50278 ERAD misfold sec Kar2p complex (KLMA_50278_misfold_ERAD_sec_Kar2p_complex)
   15 H2O[endoplasmic reticulum] + 15 ATP [endoplasmic reticulum] + KLMA_50278 [endoplasmic reticulum] -> 15 H+[endoplasmic reticulum] + 15 phosphate [endoplasmic reticulum] + 15 ADP [endoplasmic reticulum] + KLMA_50278_misf [endoplasmic reticulum]

3663. KLMA 50278 cycle accumulation sec acc kar2p complex (KLMA_50278_cycle_accumulation_sec_acc_Kar2p_complex)
   150 H2O[endoplasmic reticulum] + 150 ATP [endoplasmic reticulum] + KLMA_50278_misf2 [endoplasmic reticulum] -> 150 H+[endoplasmic reticulum] + 150 phosphate [endoplasmic reticulum] + 150 ADP [endoplasmic reticulum] + KLMA_50278_misfolding_acc [endoplasmic reticulum]

3664. KLMA_50278_COPII_TransM_ERGL1B_sec_Sec12p_Sar1p_Sec23p_Sec24p_Bet1p_Bos1p_complex Pre budding complex forming for soluble proteins (KLMA_50278_COPII_TransM_ERGL1B_sec_Sec12p_Sar1p_Sec23p_Sec24p_Bet1p_Bos1p_complex)
   H2O[endoplasmic reticulum] + GTP [endoplasmic reticulum] + KLMA_50278 [endoplasmic reticulum] -> H+[endoplasmic reticulum] + GDP [endoplasmic reticulum] + phosphate [endoplasmic reticulum] + KLMA_50278_COP_coated [endoplasmic reticulum]

3665. KLMA_50278_COPII_common_ERGLA_Sec12p_Sar1p_Sec23p_Sec24p_Erv29p COPII formation (KLMA_50278_COPII_ERGL_sec_Sec13p_Sec31p_Sec16p_Sed4p_Sec5p_Sec17p_complex)
   KLMA_50278_COP_coated [endoplasmic reticulum] -> KLMA 50278 COP coated [cytoplasm]

3666. KLMA_50278_COPII_common_ERGLA_Ypt1p_Uso1p_bug1p_Bet3p_Bet5p_Trs20p_Trs23p_Trs31p_Trs33p COPII fusion (KLMA_50278_COPII_ERGL_sec_Ypt1p_Uso1p_bug1p_Bet3p_Bet5p_Trs20p_Trs23p_Trs31p_Trs33p_complex)
   H2O [cytoplasm] + GTP [cytoplasm] + KLMA 50278 COP coated [cytoplasm] -> H+ [cytoplasm] + phosphate [cytoplasm] + GDP [cytoplasm] + KLMA_50278[Golgi] [Golgi]

3667. KLMA_20690_GPI_the luminal part of the protein is attached to a GPI anchor via a phosphoethanolaminethe luminal part of the protein is attached to a GPI anchor via a phosphoethanolamine_GPIR_complex (KLMA_20690_GPIRI_sec_GPIR_complex)
   6-O-2-O-((2-aminoethyl)phosphoryl)-alpha-D-mannosyl-(1-2)-{alpha-D-mannosyl-2-O-((2-aminoethyl)phosphoryl)-(1-2)-alpha-D-mannosyl-(1-6)-2-O-((2-aminoethyl)phosphoryl)-alpha-D-mannosyl-(1-4)-alpha-D-glucosaminyl}-O-acyl-1-phosphatidyl-1D-myo-inositol [endoplasmic reticulum] + KLMA_20690 [endoplasmic reticulum] -> H2O[endoplasmic reticulum] + KLMA_20690_GPI_G1 [endoplasmic reticulum]

3668. KLMA_20690_GPI_removes the acyl chain from the inositol_Bst1p (KLMA_20690_GPIRII_sec_Bst1p_complex)
   KLMA_20690_GPI_G1 [endoplasmic reticulum] -> palmitate [endoplasmic reticulum membrane] + KLMA_20690_GPI_G2 [endoplasmic reticulum]

3669. KLMA_50284_ERNG_FLI_NG_Cwh41p_complex ER Glycan trimming I (KLMA_50284_ERNG_FLI_NG_sec_Cwh41p_complex)
   H2O[endoplasmic reticulum] + KLMA_50284_G3M9 [endoplasmic reticulum] -> D-glucose[endoplasmic reticulum] + KLMA_50284_G2M9 [endoplasmic reticulum]

3670. KLMA_50284_ERNG_FLII_NG_Rot2p_complex ER Glycan trimming II (KLMA_50284_ERNG_FLII_NG_sec_Rot2p_complex)
   H2O[endoplasmic reticulum] + KLMA_50284_G2M9 [endoplasmic reticulum] -> D-glucose[endoplasmic reticulum] + KLMA_50284_G1M9 [endoplasmic reticulum]

3671. KLMA_50284_ERNG_FLIII_NG_Rot2p_complex ER Glycan trimming III (KLMA_50284_ERNG_FLIII_NG_sec_Rot2p_complex)
   H2O[endoplasmic reticulum] + KLMA_50284_G1M9 [endoplasmic reticulum] -> D-glucose[endoplasmic reticulum] + KLMA_50284_M9 [endoplasmic reticulum]

3672. KLMA_50284_ERNG_FLIV_NG_Mns1p_complex ER demanosylation I (KLMA_50284_ERNG_FLIV_NG_sec_Mns1p_complex)
   H2O[endoplasmic reticulum] + KLMA_50284_M9 [endoplasmic reticulum] -> D-mannose [endoplasmic reticulum] + KLMA_50284_M8 [endoplasmic reticulum]

3673. KLMA_50284_M8_COPII_TransM_ERGL1B_sec_Sec12p_Sar1p_Sec23p_Sec24p_Bet1p_Bos1p_complex Pre budding complex forming for soluble proteins (KLMA_50284_COPII_TransM_ERGL1B_sec_Sec12p_Sar1p_Sec23p_Sec24p_Bet1p_Bos1p_complex)
   H2O[endoplasmic reticulum] + GTP [endoplasmic reticulum] + KLMA_50284_M8 [endoplasmic reticulum] -> H+[endoplasmic reticulum] + GDP [endoplasmic reticulum] + phosphate [endoplasmic reticulum] + KLMA_50284_M8_COP_coated [endoplasmic reticulum]

3674. KLMA_50284_M8_COPII_common_ERGLA_Sec12p_Sar1p_Sec23p_Sec24p_Erv29p COPII formation (KLMA_50284_COPII_ERGL_sec_Sec13p_Sec31p_Sec16p_Sed4p_Sec5p_Sec17p_complex)
   KLMA_50284_M8_COP_coated [endoplasmic reticulum] -> KLMA 50284 M8 COP coated [cytoplasm]

3675. KLMA_50284_M8_COPII_common_ERGLA_Ypt1p_Uso1p_bug1p_Bet3p_Bet5p_Trs20p_Trs23p_Trs31p_Trs33p COPII fusion (KLMA_50284_COPII_ERGL_sec_Ypt1p_Uso1p_bug1p_Bet3p_Bet5p_Trs20p_Trs23p_Trs31p_Trs33p_complex)
   H2O [cytoplasm] + GTP [cytoplasm] + KLMA 50284 M8 COP coated [cytoplasm] -> H+ [cytoplasm] + phosphate [cytoplasm] + GDP [cytoplasm] + KLMA 50284 M8[Golgi] [Golgi]

3676. KLMA 50284 M9 ERAD misfold sec Kar2p complex (KLMA_50284_misfold_ERAD_sec_Kar2p_complex)
   8 H2O[endoplasmic reticulum] + 8 ATP [endoplasmic reticulum] + KLMA_50284_M9 [endoplasmic reticulum] -> 8 H+[endoplasmic reticulum] + 8 phosphate [endoplasmic reticulum] + 8 ADP [endoplasmic reticulum] + KLMA_50284_M9_misf [endoplasmic reticulum]

3677. KLMA_50284_M9_ER demanosylation_s_ERAD3A_sec_Mns1p_complex (KLMA_50284_ERAD3A_sec_Mns1p_complex)
   H2O[endoplasmic reticulum] + KLMA_50284_M9_misf_G1 [endoplasmic reticulum] -> D-mannose [endoplasmic reticulum] + KLMA_50284_M9_misf_G2 [endoplasmic reticulum]

3678. KLMA_50284_M9_ERNG_FL_NG_Htm1p_Pdi1P complex ER demanosylation (KLMA_50284_ERAD4A_sec_Mnl1p_Pdi1p_complex)
   H2O[endoplasmic reticulum] + KLMA_50284_M9_misf_G2 [endoplasmic reticulum] -> D-mannose [endoplasmic reticulum] + KLMA_50284_M9_misf_G3 [endoplasmic reticulum]

3679. KLMA 50284 M9 cycle accumulation sec acc kar2p complex (KLMA_50284_cycle_accumulation_sec_acc_Kar2p_complex)
   80 H2O[endoplasmic reticulum] + 80 ATP [endoplasmic reticulum] + KLMA_50284_M9_misf2 [endoplasmic reticulum] -> 80 H+[endoplasmic reticulum] + 80 phosphate [endoplasmic reticulum] + 80 ADP [endoplasmic reticulum] + KLMA_50284_M9_misfolding_acc [endoplasmic reticulum]

3680. KLMA_50290_ERNG_FLI_NG_Cwh41p_complex ER Glycan trimming I (KLMA_50290_ERNG_FLI_NG_sec_Cwh41p_complex)
   8 H2O[endoplasmic reticulum] + KLMA_50290_G3M9 [endoplasmic reticulum] -> 8 D-glucose[endoplasmic reticulum] + KLMA_50290_G2M9 [endoplasmic reticulum]

3681. KLMA_50290_ERNG_FLII_NG_Rot2p_complex ER Glycan trimming II (KLMA_50290_ERNG_FLII_NG_sec_Rot2p_complex)
   8 H2O[endoplasmic reticulum] + KLMA_50290_G2M9 [endoplasmic reticulum] -> 8 D-glucose[endoplasmic reticulum] + KLMA_50290_G1M9 [endoplasmic reticulum]

3682. KLMA_50290_ERNG_FLIII_NG_Rot2p_complex ER Glycan trimming III (KLMA_50290_ERNG_FLIII_NG_sec_Rot2p_complex)
   8 H2O[endoplasmic reticulum] + KLMA_50290_G1M9 [endoplasmic reticulum] -> 8 D-glucose[endoplasmic reticulum] + KLMA_50290_M9 [endoplasmic reticulum]

3683. KLMA_50290_ERNG_FLIV_NG_Mns1p_complex ER demanosylation I (KLMA_50290_ERNG_FLIV_NG_sec_Mns1p_complex)
   8 H2O[endoplasmic reticulum] + KLMA_50290_M9 [endoplasmic reticulum] -> 8 D-mannose [endoplasmic reticulum] + KLMA_50290_M8 [endoplasmic reticulum]

3684. KLMA_50290_M8_COPII_TransM_ERGL1B_sec_Sec12p_Sar1p_Sec23p_Sec24p_Bet1p_Bos1p_complex Pre budding complex forming for soluble proteins (KLMA_50290_COPII_TransM_ERGL1B_sec_Sec12p_Sar1p_Sec23p_Sec24p_Bet1p_Bos1p_complex)
   H2O[endoplasmic reticulum] + GTP [endoplasmic reticulum] + KLMA_50290_M8 [endoplasmic reticulum] -> H+[endoplasmic reticulum] + GDP [endoplasmic reticulum] + phosphate [endoplasmic reticulum] + KLMA_50290_M8_COP_coated [endoplasmic reticulum]

3685. KLMA_50290_M8_COPII_common_ERGLA_Sec12p_Sar1p_Sec23p_Sec24p_Erv29p COPII formation (KLMA_50290_COPII_ERGL_sec_Sec13p_Sec31p_Sec16p_Sed4p_Sec5p_Sec17p_complex)
   KLMA_50290_M8_COP_coated [endoplasmic reticulum] -> KLMA 50290 M8 COP coated [cytoplasm]

3686. KLMA_50290_M8_COPII_common_ERGLA_Ypt1p_Uso1p_bug1p_Bet3p_Bet5p_Trs20p_Trs23p_Trs31p_Trs33p COPII fusion (KLMA_50290_COPII_ERGL_sec_Ypt1p_Uso1p_bug1p_Bet3p_Bet5p_Trs20p_Trs23p_Trs31p_Trs33p_complex)
   H2O [cytoplasm] + GTP [cytoplasm] + KLMA 50290 M8 COP coated [cytoplasm] -> H+ [cytoplasm] + phosphate [cytoplasm] + GDP [cytoplasm] + KLMA 50290 M8[Golgi] [Golgi]

3687. KLMA 50290 M9 ERAD misfold sec Kar2p complex (KLMA_50290_misfold_ERAD_sec_Kar2p_complex)
   36 H2O[endoplasmic reticulum] + 36 ATP [endoplasmic reticulum] + KLMA_50290_M9 [endoplasmic reticulum] -> 36 H+[endoplasmic reticulum] + 36 phosphate [endoplasmic reticulum] + 36 ADP [endoplasmic reticulum] + KLMA_50290_M9_misf [endoplasmic reticulum]

3688. KLMA_50290_M9_ER demanosylation_s_ERAD3A_sec_Mns1p_complex (KLMA_50290_ERAD3A_sec_Mns1p_complex)
   8 H2O[endoplasmic reticulum] + KLMA_50290_M9_misf_G1 [endoplasmic reticulum] -> 8 D-mannose [endoplasmic reticulum] + KLMA_50290_M9_misf_G2 [endoplasmic reticulum]

3689. KLMA_50290_M9_ERNG_FL_NG_Htm1p_Pdi1P complex ER demanosylation (KLMA_50290_ERAD4A_sec_Mnl1p_Pdi1p_complex)
   8 H2O[endoplasmic reticulum] + KLMA_50290_M9_misf_G2 [endoplasmic reticulum] -> 8 D-mannose [endoplasmic reticulum] + KLMA_50290_M9_misf_G3 [endoplasmic reticulum]

3690. KLMA 50290 M9 cycle accumulation sec acc kar2p complex (KLMA_50290_cycle_accumulation_sec_acc_Kar2p_complex)
   360 H2O[endoplasmic reticulum] + 360 ATP [endoplasmic reticulum] + KLMA_50290_M9_misf2 [endoplasmic reticulum] -> 360 H+[endoplasmic reticulum] + 360 phosphate [endoplasmic reticulum] + 360 ADP [endoplasmic reticulum] + KLMA_50290_M9_misfolding_acc [endoplasmic reticulum]

3691. KLMA_50327_OG_M1_ERNG_FLI_NG_Cwh41p_complex ER Glycan trimming I (KLMA_50327_ERNG_FLI_NG_sec_Cwh41p_complex)
   5 H2O[endoplasmic reticulum] + KLMA_50327_OG_M1_G3M9 [endoplasmic reticulum] -> 5 D-glucose[endoplasmic reticulum] + KLMA_50327_OG_M1_G2M9 [endoplasmic reticulum]

3692. KLMA_50327_OG_M1_ERNG_FLII_NG_Rot2p_complex ER Glycan trimming II (KLMA_50327_ERNG_FLII_NG_sec_Rot2p_complex)
   5 H2O[endoplasmic reticulum] + KLMA_50327_OG_M1_G2M9 [endoplasmic reticulum] -> 5 D-glucose[endoplasmic reticulum] + KLMA_50327_OG_M1_G1M9 [endoplasmic reticulum]

3693. KLMA_50327_OG_M1_ERNG_FLIII_NG_Rot2p_complex ER Glycan trimming III (KLMA_50327_ERNG_FLIII_NG_sec_Rot2p_complex)
   5 H2O[endoplasmic reticulum] + KLMA_50327_OG_M1_G1M9 [endoplasmic reticulum] -> 5 D-glucose[endoplasmic reticulum] + KLMA_50327_OG_M1_M9 [endoplasmic reticulum]

3694. KLMA_50327_OG_M1_ERNG_FLIV_NG_Mns1p_complex ER demanosylation I (KLMA_50327_ERNG_FLIV_NG_sec_Mns1p_complex)
   5 H2O[endoplasmic reticulum] + KLMA_50327_OG_M1_M9 [endoplasmic reticulum] -> 5 D-mannose [endoplasmic reticulum] + KLMA_50327_OG_M1_M8 [endoplasmic reticulum]

3695. KLMA_50327_OG_M1_M8_COPII_TransM_ERGL1B_sec_Sec12p_Sar1p_Sec23p_Sec24p_Bet1p_Bos1p_complex Pre budding complex forming for soluble proteins (KLMA_50327_COPII_TransM_ERGL1B_sec_Sec12p_Sar1p_Sec23p_Sec24p_Bet1p_Bos1p_complex)
   H2O[endoplasmic reticulum] + GTP [endoplasmic reticulum] + KLMA_50327_OG_M1_M8 [endoplasmic reticulum] -> H+[endoplasmic reticulum] + GDP [endoplasmic reticulum] + phosphate [endoplasmic reticulum] + KLMA_50327_OG_M1_M8_COP_coated [endoplasmic reticulum]

3696. KLMA_50327_OG_M1_M8_COPII_common_ERGLA_Sec12p_Sar1p_Sec23p_Sec24p_Erv29p COPII formation (KLMA_50327_COPII_ERGL_sec_Sec13p_Sec31p_Sec16p_Sed4p_Sec5p_Sec17p_complex)
   KLMA_50327_OG_M1_M8_COP_coated [endoplasmic reticulum] -> KLMA 50327 OG M1 M8 COP coated [cytoplasm]

3697. KLMA_50327_OG_M1_M8_COPII_common_ERGLA_Ypt1p_Uso1p_bug1p_Bet3p_Bet5p_Trs20p_Trs23p_Trs31p_Trs33p COPII fusion (KLMA_50327_COPII_ERGL_sec_Ypt1p_Uso1p_bug1p_Bet3p_Bet5p_Trs20p_Trs23p_Trs31p_Trs33p_complex)
   H2O [cytoplasm] + GTP [cytoplasm] + KLMA 50327 OG M1 M8 COP coated [cytoplasm] -> H+ [cytoplasm] + phosphate [cytoplasm] + GDP [cytoplasm] + KLMA 50327 OG M1 M8[Golgi] [Golgi]

3698. KLMA 50327 OG M1 M9 ERAD misfold sec Kar2p complex (KLMA_50327_misfold_ERAD_sec_Kar2p_complex)
   15 H2O[endoplasmic reticulum] + 15 ATP [endoplasmic reticulum] + KLMA_50327_OG_M1_M9 [endoplasmic reticulum] -> 15 H+[endoplasmic reticulum] + 15 phosphate [endoplasmic reticulum] + 15 ADP [endoplasmic reticulum] + KLMA_50327_OG_M1_M9_misf [endoplasmic reticulum]

3699. KLMA_50327_OG_M1_M9_ER demanosylation_s_ERAD3A_sec_Mns1p_complex (KLMA_50327_ERAD3A_sec_Mns1p_complex)
   5 H2O[endoplasmic reticulum] + KLMA_50327_OG_M1_M9_misf_G1 [endoplasmic reticulum] -> 5 D-mannose [endoplasmic reticulum] + KLMA_50327_OG_M1_M9_misf_G2 [endoplasmic reticulum]

3700. KLMA_50327_OG_M1_M9_ERNG_FL_NG_Htm1p_Pdi1P complex ER demanosylation (KLMA_50327_ERAD4A_sec_Mnl1p_Pdi1p_complex)
   5 H2O[endoplasmic reticulum] + KLMA_50327_OG_M1_M9_misf_G2 [endoplasmic reticulum] -> 5 D-mannose [endoplasmic reticulum] + KLMA_50327_OG_M1_M9_misf_G3 [endoplasmic reticulum]

3701. KLMA 50327 OG M1 M9 cycle accumulation sec acc kar2p complex (KLMA_50327_cycle_accumulation_sec_acc_Kar2p_complex)
   150 H2O[endoplasmic reticulum] + 150 ATP [endoplasmic reticulum] + KLMA_50327_OG_M1_M9_misf2 [endoplasmic reticulum] -> 150 H+[endoplasmic reticulum] + 150 phosphate [endoplasmic reticulum] + 150 ADP [endoplasmic reticulum] + KLMA_50327_OG_M1_M9_misfolding_acc [endoplasmic reticulum]

3702. KLMA 50332 ERAD misfold sec Kar2p complex (KLMA_50332_misfold_ERAD_sec_Kar2p_complex)
   15 H2O[endoplasmic reticulum] + 15 ATP [endoplasmic reticulum] + KLMA_50332 [endoplasmic reticulum] -> 15 H+[endoplasmic reticulum] + 15 phosphate [endoplasmic reticulum] + 15 ADP [endoplasmic reticulum] + KLMA_50332_misf [endoplasmic reticulum]

3703. KLMA 50332 cycle accumulation sec acc kar2p complex (KLMA_50332_cycle_accumulation_sec_acc_Kar2p_complex)
   150 H2O[endoplasmic reticulum] + 150 ATP [endoplasmic reticulum] + KLMA_50332_misf2 [endoplasmic reticulum] -> 150 H+[endoplasmic reticulum] + 150 phosphate [endoplasmic reticulum] + 150 ADP [endoplasmic reticulum] + KLMA_50332_misfolding_acc [endoplasmic reticulum]

3704. KLMA_50332_COPII_TransM_ERGL1B_sec_Sec12p_Sar1p_Sec23p_Sec24p_Bet1p_Bos1p_complex Pre budding complex forming for soluble proteins (KLMA_50332_COPII_TransM_ERGL1B_sec_Sec12p_Sar1p_Sec23p_Sec24p_Bet1p_Bos1p_complex)
   H2O[endoplasmic reticulum] + GTP [endoplasmic reticulum] + KLMA_50332 [endoplasmic reticulum] -> H+[endoplasmic reticulum] + GDP [endoplasmic reticulum] + phosphate [endoplasmic reticulum] + KLMA_50332_COP_coated [endoplasmic reticulum]

3705. KLMA_50332_COPII_common_ERGLA_Sec12p_Sar1p_Sec23p_Sec24p_Erv29p COPII formation (KLMA_50332_COPII_ERGL_sec_Sec13p_Sec31p_Sec16p_Sed4p_Sec5p_Sec17p_complex)
   KLMA_50332_COP_coated [endoplasmic reticulum] -> KLMA 50332 COP coated [cytoplasm]

3706. KLMA_50332_COPII_common_ERGLA_Ypt1p_Uso1p_bug1p_Bet3p_Bet5p_Trs20p_Trs23p_Trs31p_Trs33p COPII fusion (KLMA_50332_COPII_ERGL_sec_Ypt1p_Uso1p_bug1p_Bet3p_Bet5p_Trs20p_Trs23p_Trs31p_Trs33p_complex)
   H2O [cytoplasm] + GTP [cytoplasm] + KLMA 50332 COP coated [cytoplasm] -> H+ [cytoplasm] + phosphate [cytoplasm] + GDP [cytoplasm] + KLMA_50332[Golgi] [Golgi]

3707. KLMA 50360 ERAD misfold sec Kar2p complex (KLMA_50360_misfold_ERAD_sec_Kar2p_complex)
   14 H2O[endoplasmic reticulum] + 14 ATP [endoplasmic reticulum] + KLMA_50360 [endoplasmic reticulum] -> 14 H+[endoplasmic reticulum] + 14 phosphate [endoplasmic reticulum] + 14 ADP [endoplasmic reticulum] + KLMA_50360_misf [endoplasmic reticulum]

3708. KLMA 50360 cycle accumulation sec acc kar2p complex (KLMA_50360_cycle_accumulation_sec_acc_Kar2p_complex)
   140 H2O[endoplasmic reticulum] + 140 ATP [endoplasmic reticulum] + KLMA_50360_misf2 [endoplasmic reticulum] -> 140 H+[endoplasmic reticulum] + 140 phosphate [endoplasmic reticulum] + 140 ADP [endoplasmic reticulum] + KLMA_50360_misfolding_acc [endoplasmic reticulum]

3709. KLMA_50360_COPII_TransM_ERGL1B_sec_Sec12p_Sar1p_Sec23p_Sec24p_Bet1p_Bos1p_complex Pre budding complex forming for soluble proteins (KLMA_50360_COPII_TransM_ERGL1B_sec_Sec12p_Sar1p_Sec23p_Sec24p_Bet1p_Bos1p_complex)
   H2O[endoplasmic reticulum] + GTP [endoplasmic reticulum] + KLMA_50360 [endoplasmic reticulum] -> H+[endoplasmic reticulum] + GDP [endoplasmic reticulum] + phosphate [endoplasmic reticulum] + KLMA_50360_COP_coated [endoplasmic reticulum]

3710. KLMA_50360_COPII_common_ERGLA_Sec12p_Sar1p_Sec23p_Sec24p_Erv29p COPII formation (KLMA_50360_COPII_ERGL_sec_Sec13p_Sec31p_Sec16p_Sed4p_Sec5p_Sec17p_complex)
   KLMA_50360_COP_coated [endoplasmic reticulum] -> KLMA 50360 COP coated [cytoplasm]

3711. KLMA_50360_COPII_common_ERGLA_Ypt1p_Uso1p_bug1p_Bet3p_Bet5p_Trs20p_Trs23p_Trs31p_Trs33p COPII fusion (KLMA_50360_COPII_ERGL_sec_Ypt1p_Uso1p_bug1p_Bet3p_Bet5p_Trs20p_Trs23p_Trs31p_Trs33p_complex)
   H2O [cytoplasm] + GTP [cytoplasm] + KLMA 50360 COP coated [cytoplasm] -> H+ [cytoplasm] + phosphate [cytoplasm] + GDP [cytoplasm] + KLMA_50360[Golgi] [Golgi]

3712. KLMA 50361 ERAD misfold sec Kar2p complex (KLMA_50361_misfold_ERAD_sec_Kar2p_complex)
   14 H2O[endoplasmic reticulum] + 14 ATP [endoplasmic reticulum] + KLMA_50361 [endoplasmic reticulum] -> 14 H+[endoplasmic reticulum] + 14 phosphate [endoplasmic reticulum] + 14 ADP [endoplasmic reticulum] + KLMA_50361_misf [endoplasmic reticulum]

3713. KLMA 50361 cycle accumulation sec acc kar2p complex (KLMA_50361_cycle_accumulation_sec_acc_Kar2p_complex)
   140 H2O[endoplasmic reticulum] + 140 ATP [endoplasmic reticulum] + KLMA_50361_misf2 [endoplasmic reticulum] -> 140 H+[endoplasmic reticulum] + 140 phosphate [endoplasmic reticulum] + 140 ADP [endoplasmic reticulum] + KLMA_50361_misfolding_acc [endoplasmic reticulum]

3714. KLMA_50361_COPII_TransM_ERGL1B_sec_Sec12p_Sar1p_Sec23p_Sec24p_Bet1p_Bos1p_complex Pre budding complex forming for soluble proteins (KLMA_50361_COPII_TransM_ERGL1B_sec_Sec12p_Sar1p_Sec23p_Sec24p_Bet1p_Bos1p_complex)
   H2O[endoplasmic reticulum] + GTP [endoplasmic reticulum] + KLMA_50361 [endoplasmic reticulum] -> H+[endoplasmic reticulum] + GDP [endoplasmic reticulum] + phosphate [endoplasmic reticulum] + KLMA_50361_COP_coated [endoplasmic reticulum]

3715. KLMA_50361_COPII_common_ERGLA_Sec12p_Sar1p_Sec23p_Sec24p_Erv29p COPII formation (KLMA_50361_COPII_ERGL_sec_Sec13p_Sec31p_Sec16p_Sed4p_Sec5p_Sec17p_complex)
   KLMA_50361_COP_coated [endoplasmic reticulum] -> KLMA 50361 COP coated [cytoplasm]

3716. KLMA_50361_COPII_common_ERGLA_Ypt1p_Uso1p_bug1p_Bet3p_Bet5p_Trs20p_Trs23p_Trs31p_Trs33p COPII fusion (KLMA_50361_COPII_ERGL_sec_Ypt1p_Uso1p_bug1p_Bet3p_Bet5p_Trs20p_Trs23p_Trs31p_Trs33p_complex)
   H2O [cytoplasm] + GTP [cytoplasm] + KLMA 50361 COP coated [cytoplasm] -> H+ [cytoplasm] + phosphate [cytoplasm] + GDP [cytoplasm] + KLMA_50361[Golgi] [Golgi]

3717. KLMA 50362 ERAD misfold sec Kar2p complex (KLMA_50362_misfold_ERAD_sec_Kar2p_complex)
   11 H2O[endoplasmic reticulum] + 11 ATP [endoplasmic reticulum] + KLMA_50362 [endoplasmic reticulum] -> 11 H+[endoplasmic reticulum] + 11 phosphate [endoplasmic reticulum] + 11 ADP [endoplasmic reticulum] + KLMA_50362_misf [endoplasmic reticulum]

3718. KLMA 50362 cycle accumulation sec acc kar2p complex (KLMA_50362_cycle_accumulation_sec_acc_Kar2p_complex)
   110 H2O[endoplasmic reticulum] + 110 ATP [endoplasmic reticulum] + KLMA_50362_misf2 [endoplasmic reticulum] -> 110 H+[endoplasmic reticulum] + 110 phosphate [endoplasmic reticulum] + 110 ADP [endoplasmic reticulum] + KLMA_50362_misfolding_acc [endoplasmic reticulum]

3719. KLMA_50362_COPII_TransM_ERGL1B_sec_Sec12p_Sar1p_Sec23p_Sec24p_Bet1p_Bos1p_complex Pre budding complex forming for soluble proteins (KLMA_50362_COPII_TransM_ERGL1B_sec_Sec12p_Sar1p_Sec23p_Sec24p_Bet1p_Bos1p_complex)
   H2O[endoplasmic reticulum] + GTP [endoplasmic reticulum] + KLMA_50362 [endoplasmic reticulum] -> H+[endoplasmic reticulum] + GDP [endoplasmic reticulum] + phosphate [endoplasmic reticulum] + KLMA_50362_COP_coated [endoplasmic reticulum]

3720. KLMA_50362_COPII_common_ERGLA_Sec12p_Sar1p_Sec23p_Sec24p_Erv29p COPII formation (KLMA_50362_COPII_ERGL_sec_Sec13p_Sec31p_Sec16p_Sed4p_Sec5p_Sec17p_complex)
   KLMA_50362_COP_coated [endoplasmic reticulum] -> KLMA 50362 COP coated [cytoplasm]

3721. KLMA_50362_COPII_common_ERGLA_Ypt1p_Uso1p_bug1p_Bet3p_Bet5p_Trs20p_Trs23p_Trs31p_Trs33p COPII fusion (KLMA_50362_COPII_ERGL_sec_Ypt1p_Uso1p_bug1p_Bet3p_Bet5p_Trs20p_Trs23p_Trs31p_Trs33p_complex)
   H2O [cytoplasm] + GTP [cytoplasm] + KLMA 50362 COP coated [cytoplasm] -> H+ [cytoplasm] + phosphate [cytoplasm] + GDP [cytoplasm] + KLMA_50362[Golgi] [Golgi]

3722. KLMA 50363 ERAD misfold sec Kar2p complex (KLMA_50363_misfold_ERAD_sec_Kar2p_complex)
   14 H2O[endoplasmic reticulum] + 14 ATP [endoplasmic reticulum] + KLMA_50363 [endoplasmic reticulum] -> 14 H+[endoplasmic reticulum] + 14 phosphate [endoplasmic reticulum] + 14 ADP [endoplasmic reticulum] + KLMA_50363_misf [endoplasmic reticulum]

3723. KLMA 50363 cycle accumulation sec acc kar2p complex (KLMA_50363_cycle_accumulation_sec_acc_Kar2p_complex)
   140 H2O[endoplasmic reticulum] + 140 ATP [endoplasmic reticulum] + KLMA_50363_misf2 [endoplasmic reticulum] -> 140 H+[endoplasmic reticulum] + 140 phosphate [endoplasmic reticulum] + 140 ADP [endoplasmic reticulum] + KLMA_50363_misfolding_acc [endoplasmic reticulum]

3724. KLMA_50363_COPII_TransM_ERGL1B_sec_Sec12p_Sar1p_Sec23p_Sec24p_Bet1p_Bos1p_complex Pre budding complex forming for soluble proteins (KLMA_50363_COPII_TransM_ERGL1B_sec_Sec12p_Sar1p_Sec23p_Sec24p_Bet1p_Bos1p_complex)
   H2O[endoplasmic reticulum] + GTP [endoplasmic reticulum] + KLMA_50363 [endoplasmic reticulum] -> H+[endoplasmic reticulum] + GDP [endoplasmic reticulum] + phosphate [endoplasmic reticulum] + KLMA_50363_COP_coated [endoplasmic reticulum]

3725. KLMA_50363_COPII_common_ERGLA_Sec12p_Sar1p_Sec23p_Sec24p_Erv29p COPII formation (KLMA_50363_COPII_ERGL_sec_Sec13p_Sec31p_Sec16p_Sed4p_Sec5p_Sec17p_complex)
   KLMA_50363_COP_coated [endoplasmic reticulum] -> KLMA 50363 COP coated [cytoplasm]

3726. KLMA_50363_COPII_common_ERGLA_Ypt1p_Uso1p_bug1p_Bet3p_Bet5p_Trs20p_Trs23p_Trs31p_Trs33p COPII fusion (KLMA_50363_COPII_ERGL_sec_Ypt1p_Uso1p_bug1p_Bet3p_Bet5p_Trs20p_Trs23p_Trs31p_Trs33p_complex)
   H2O [cytoplasm] + GTP [cytoplasm] + KLMA 50363 COP coated [cytoplasm] -> H+ [cytoplasm] + phosphate [cytoplasm] + GDP [cytoplasm] + KLMA_50363[Golgi] [Golgi]

3727. KLMA 50364 ERAD misfold sec Kar2p complex (KLMA_50364_misfold_ERAD_sec_Kar2p_complex)
   14 H2O[endoplasmic reticulum] + 14 ATP [endoplasmic reticulum] + KLMA_50364 [endoplasmic reticulum] -> 14 H+[endoplasmic reticulum] + 14 phosphate [endoplasmic reticulum] + 14 ADP [endoplasmic reticulum] + KLMA_50364_misf [endoplasmic reticulum]

3728. KLMA 50364 cycle accumulation sec acc kar2p complex (KLMA_50364_cycle_accumulation_sec_acc_Kar2p_complex)
   140 H2O[endoplasmic reticulum] + 140 ATP [endoplasmic reticulum] + KLMA_50364_misf2 [endoplasmic reticulum] -> 140 H+[endoplasmic reticulum] + 140 phosphate [endoplasmic reticulum] + 140 ADP [endoplasmic reticulum] + KLMA_50364_misfolding_acc [endoplasmic reticulum]

3729. KLMA_50364_COPII_TransM_ERGL1B_sec_Sec12p_Sar1p_Sec23p_Sec24p_Bet1p_Bos1p_complex Pre budding complex forming for soluble proteins (KLMA_50364_COPII_TransM_ERGL1B_sec_Sec12p_Sar1p_Sec23p_Sec24p_Bet1p_Bos1p_complex)
   H2O[endoplasmic reticulum] + GTP [endoplasmic reticulum] + KLMA_50364 [endoplasmic reticulum] -> H+[endoplasmic reticulum] + GDP [endoplasmic reticulum] + phosphate [endoplasmic reticulum] + KLMA_50364_COP_coated [endoplasmic reticulum]

3730. KLMA_50364_COPII_common_ERGLA_Sec12p_Sar1p_Sec23p_Sec24p_Erv29p COPII formation (KLMA_50364_COPII_ERGL_sec_Sec13p_Sec31p_Sec16p_Sed4p_Sec5p_Sec17p_complex)
   KLMA_50364_COP_coated [endoplasmic reticulum] -> KLMA 50364 COP coated [cytoplasm]

3731. KLMA_50364_COPII_common_ERGLA_Ypt1p_Uso1p_bug1p_Bet3p_Bet5p_Trs20p_Trs23p_Trs31p_Trs33p COPII fusion (KLMA_50364_COPII_ERGL_sec_Ypt1p_Uso1p_bug1p_Bet3p_Bet5p_Trs20p_Trs23p_Trs31p_Trs33p_complex)
   H2O [cytoplasm] + GTP [cytoplasm] + KLMA 50364 COP coated [cytoplasm] -> H+ [cytoplasm] + phosphate [cytoplasm] + GDP [cytoplasm] + KLMA_50364[Golgi] [Golgi]

3732. KLMA_50368_OG_M1_ERNG_FLI_NG_Cwh41p_complex ER Glycan trimming I (KLMA_50368_ERNG_FLI_NG_sec_Cwh41p_complex)
   11 H2O[endoplasmic reticulum] + KLMA_50368_OG_M1_G3M9 [endoplasmic reticulum] -> 11 D-glucose[endoplasmic reticulum] + KLMA_50368_OG_M1_G2M9 [endoplasmic reticulum]

3733. KLMA_50368_OG_M1_ERNG_FLII_NG_Rot2p_complex ER Glycan trimming II (KLMA_50368_ERNG_FLII_NG_sec_Rot2p_complex)
   11 H2O[endoplasmic reticulum] + KLMA_50368_OG_M1_G2M9 [endoplasmic reticulum] -> 11 D-glucose[endoplasmic reticulum] + KLMA_50368_OG_M1_G1M9 [endoplasmic reticulum]

3734. KLMA_50368_OG_M1_ERNG_FLIII_NG_Rot2p_complex ER Glycan trimming III (KLMA_50368_ERNG_FLIII_NG_sec_Rot2p_complex)
   11 H2O[endoplasmic reticulum] + KLMA_50368_OG_M1_G1M9 [endoplasmic reticulum] -> 11 D-glucose[endoplasmic reticulum] + KLMA_50368_OG_M1_M9 [endoplasmic reticulum]

3735. KLMA_50368_OG_M1_ERNG_FLIV_NG_Mns1p_complex ER demanosylation I (KLMA_50368_ERNG_FLIV_NG_sec_Mns1p_complex)
   11 H2O[endoplasmic reticulum] + KLMA_50368_OG_M1_M9 [endoplasmic reticulum] -> 11 D-mannose [endoplasmic reticulum] + KLMA_50368_OG_M1_M8 [endoplasmic reticulum]

3736. KLMA_50368_OG_M1_M8_COPII_TransM_ERGL1B_sec_Sec12p_Sar1p_Sec23p_Sec24p_Bet1p_Bos1p_complex Pre budding complex forming for soluble proteins (KLMA_50368_COPII_TransM_ERGL1B_sec_Sec12p_Sar1p_Sec23p_Sec24p_Bet1p_Bos1p_complex)
   H2O[endoplasmic reticulum] + GTP [endoplasmic reticulum] + KLMA_50368_OG_M1_M8 [endoplasmic reticulum] -> H+[endoplasmic reticulum] + GDP [endoplasmic reticulum] + phosphate [endoplasmic reticulum] + KLMA_50368_OG_M1_M8_COP_coated [endoplasmic reticulum]

3737. KLMA_50368_OG_M1_M8_COPII_common_ERGLA_Sec12p_Sar1p_Sec23p_Sec24p_Erv29p COPII formation (KLMA_50368_COPII_ERGL_sec_Sec13p_Sec31p_Sec16p_Sed4p_Sec5p_Sec17p_complex)
   KLMA_50368_OG_M1_M8_COP_coated [endoplasmic reticulum] -> KLMA 50368 OG M1 M8 COP coated [cytoplasm]

3738. KLMA_50368_OG_M1_M8_COPII_common_ERGLA_Ypt1p_Uso1p_bug1p_Bet3p_Bet5p_Trs20p_Trs23p_Trs31p_Trs33p COPII fusion (KLMA_50368_COPII_ERGL_sec_Ypt1p_Uso1p_bug1p_Bet3p_Bet5p_Trs20p_Trs23p_Trs31p_Trs33p_complex)
   H2O [cytoplasm] + GTP [cytoplasm] + KLMA 50368 OG M1 M8 COP coated [cytoplasm] -> H+ [cytoplasm] + phosphate [cytoplasm] + GDP [cytoplasm] + KLMA 50368 OG M1 M8[Golgi] [Golgi]

3739. KLMA 50368 OG M1 M9 ERAD misfold sec Kar2p complex (KLMA_50368_misfold_ERAD_sec_Kar2p_complex)
   46 H2O[endoplasmic reticulum] + 46 ATP [endoplasmic reticulum] + KLMA_50368_OG_M1_M9 [endoplasmic reticulum] -> 46 H+[endoplasmic reticulum] + 46 phosphate [endoplasmic reticulum] + 46 ADP [endoplasmic reticulum] + KLMA_50368_OG_M1_M9_misf [endoplasmic reticulum]

3740. KLMA_30107_GPI_the luminal part of the protein is attached to a GPI anchor via a phosphoethanolaminethe luminal part of the protein is attached to a GPI anchor via a phosphoethanolamine_GPIR_complex (KLMA_30107_GPIRI_sec_GPIR_complex)
   6-O-2-O-((2-aminoethyl)phosphoryl)-alpha-D-mannosyl-(1-2)-{alpha-D-mannosyl-2-O-((2-aminoethyl)phosphoryl)-(1-2)-alpha-D-mannosyl-(1-6)-2-O-((2-aminoethyl)phosphoryl)-alpha-D-mannosyl-(1-4)-alpha-D-glucosaminyl}-O-acyl-1-phosphatidyl-1D-myo-inositol [endoplasmic reticulum] + KLMA_30107 [endoplasmic reticulum] -> H2O[endoplasmic reticulum] + KLMA_30107_GPI_G1 [endoplasmic reticulum]

3741. KLMA_30107_GPI_removes the acyl chain from the inositol_Bst1p (KLMA_30107_GPIRII_sec_Bst1p_complex)
   KLMA_30107_GPI_G1 [endoplasmic reticulum] -> palmitate [endoplasmic reticulum membrane] + KLMA_30107_GPI_G2 [endoplasmic reticulum]

3742. KLMA_50368_OG_M1_M9_ER demanosylation_s_ERAD3A_sec_Mns1p_complex (KLMA_50368_ERAD3A_sec_Mns1p_complex)
   11 H2O[endoplasmic reticulum] + KLMA_50368_OG_M1_M9_misf_G1 [endoplasmic reticulum] -> 11 D-mannose [endoplasmic reticulum] + KLMA_50368_OG_M1_M9_misf_G2 [endoplasmic reticulum]

3743. KLMA_50368_OG_M1_M9_ERNG_FL_NG_Htm1p_Pdi1P complex ER demanosylation (KLMA_50368_ERAD4A_sec_Mnl1p_Pdi1p_complex)
   11 H2O[endoplasmic reticulum] + KLMA_50368_OG_M1_M9_misf_G2 [endoplasmic reticulum] -> 11 D-mannose [endoplasmic reticulum] + KLMA_50368_OG_M1_M9_misf_G3 [endoplasmic reticulum]

3744. KLMA 50368 OG M1 M9 cycle accumulation sec acc kar2p complex (KLMA_50368_cycle_accumulation_sec_acc_Kar2p_complex)
   460 H2O[endoplasmic reticulum] + 460 ATP [endoplasmic reticulum] + KLMA_50368_OG_M1_M9_misf2 [endoplasmic reticulum] -> 460 H+[endoplasmic reticulum] + 460 phosphate [endoplasmic reticulum] + 460 ADP [endoplasmic reticulum] + KLMA_50368_OG_M1_M9_misfolding_acc [endoplasmic reticulum]

3745. KLMA_50381_ERNG_FLI_NG_Cwh41p_complex ER Glycan trimming I (KLMA_50381_ERNG_FLI_NG_sec_Cwh41p_complex)
   3 H2O[endoplasmic reticulum] + KLMA_50381_G3M9 [endoplasmic reticulum] -> 3 D-glucose[endoplasmic reticulum] + KLMA_50381_G2M9 [endoplasmic reticulum]

3746. KLMA_50381_ERNG_FLII_NG_Rot2p_complex ER Glycan trimming II (KLMA_50381_ERNG_FLII_NG_sec_Rot2p_complex)
   3 H2O[endoplasmic reticulum] + KLMA_50381_G2M9 [endoplasmic reticulum] -> 3 D-glucose[endoplasmic reticulum] + KLMA_50381_G1M9 [endoplasmic reticulum]

3747. KLMA_50381_ERNG_FLIII_NG_Rot2p_complex ER Glycan trimming III (KLMA_50381_ERNG_FLIII_NG_sec_Rot2p_complex)
   3 H2O[endoplasmic reticulum] + KLMA_50381_G1M9 [endoplasmic reticulum] -> 3 D-glucose[endoplasmic reticulum] + KLMA_50381_M9 [endoplasmic reticulum]

3748. KLMA_50381_ERNG_FLIV_NG_Mns1p_complex ER demanosylation I (KLMA_50381_ERNG_FLIV_NG_sec_Mns1p_complex)
   3 H2O[endoplasmic reticulum] + KLMA_50381_M9 [endoplasmic reticulum] -> 3 D-mannose [endoplasmic reticulum] + KLMA_50381_M8 [endoplasmic reticulum]